Biotin metabolism in Francisella tularensis subsp. tularensis str. SCHU S4 substr. NR-28534
Subsystem of 1341656.4 (emmamglass/PATHGENN), a genome-scale metabolic model of Francisella tularensis subsp. tularensis str. SCHU S4 substr. NR-28534. It holds 7 reactions and 10 genes.
The model file names no subsystems; reactions are grouped by the subsystem or pathway that their identifiers have in BiGG, VMH, KEGG or MetaCyc, so a group may be only a fragment of its pathway.
The model names genes by KEGG entries, such as fto:X557_06625. These are probably homologs, not this organism's own genes.

reaction | equation | compartment | EC | gene rule | PMID
rxn00792_c: Biotin:CoA ligase (AMP-forming) | BIOT + ATP → Biotinyl-5-AMP + PPi | cytosol | 6.2.1.11, 6.3.4.10, 6.3.4.11 | ftu:FTT_0477c or fto:X557_06625 | -
rxn06864_c: Biotinyl-5'-AMP:apo-[carboxylase] ligase (AMP-forming) | Apo-[carboxylase] + Biotinyl-5-AMP ⇌ Holo-[carboxylase] + AMP + 2 H+ | cytosol | 6.3.4.10, 6.3.4.11, 6.3.4.15 | ftu:FTT_0477c or fto:X557_06625 | -
rxn02297_c: 6-Carboxyhexanoyl-Coa:L-Alanine C-Carboxyhexanoyltransferase (Decarboxylating) | Pimeloyl-CoA + L-Alanine + H+ ⇌ 8-Amino-7-oxononanoate + CoA + CO2 | cytosol | 2.3.1.47 | ftu:FTT_0936c or ptt:VY86_14285 | -
rxn27779_c: 7,8-diaminonanoate transaminase | S-Adenosyl-L-methionine + 8-Amino-7-oxononanoate ⇌ S-Adenosyl-4-methylthio-2-oxobutanoate + 7-8-Diaminononanoate | cytosol | 2.6.1.62 | ftu:FTT_0938 | -
rxn27785_c: 7,8-Diaminononanoate:carbon-dioxide cyclo-ligase | 7-8-Diaminononanoate + ATP + CO2 → Dethiobiotin + ADP + Phosphate + 3 H+ | cytosol | 6.3.3.3 | ftu:FTT_0934c or sgl:SG1466 | -
rxn16385_c: S-Adenosyl-L-Methionine:Malonyl-Coa O-Methyltransferase | S-Adenosyl-L-methionine + Malonyl-CoA ⇌ Malonyl-CoA methyl ester + S-Adenosyl-homocysteine | cytosol | 2.1.1.197 | ftu:FTT_0935c or ftq:RO31_1522 | -
rxn16573_c: Pimelyl-[Acyl-Carrier Protein] Methyl Ester Hydrolase | O-[S-(6-methoxycarbonylhexanoyl)pantetheine-4'-phosphoryl]-L-serine(1-) residue + H2O ⇌ 7-Hydroxy-7-oxoheptanoyl-[acyl-carrier protein] + Methanol | cytosol | 3.1.1.85 | ftu:FTT_0941c | -

Genes: ftu:FTT_0934c, sgl:SG1466, ftu:FTT_0477c, fto:X557_06625, ftu:FTT_0936c, ptt:VY86_14285, ftu:FTT_0935c, ftq:RO31_1522, ftu:FTT_0938, ftu:FTT_0941c